One subsystem of GCA_029023785.1 (dienerlab/2026_strain_course), a genome-scale metabolic model of an organism or community that the file does not name: 32 reactions and 9 genes.

- Sucrose + Protein N-pros-phosphohistidine → 6-Phosphosucrose + Protein histidine in the cytosol. protein-Npi-phospho-L-histidine:sugar phosphotransferase (EC 2.7.1.191), encoded by (CP118955_1_143 or CP118955_1_1607 or CP118955_1_1879 or CP118955_1_316 or CP118955_1_533 or CP118955_1_746 or CP118955_1_849) and CP118955_1_1793.
- D-Mannose + Protein N-pros-phosphohistidine → D-mannose-6-phosphate + Protein histidine in the cytosol. Protein-N(pai)-phosphohistidine:sugar N(pai)-phosphotransferase (EC 2.7.1.191), encoded by (CP118955_1_143 or CP118955_1_1607 or CP118955_1_1879 or CP118955_1_316 or CP118955_1_533 or CP118955_1_746 or CP118955_1_849) and CP118955_1_1793.
- D-mannose-6-phosphate ⇌ D-fructose-6-phosphate in the cytosol. D-mannose-6-phosphate aldose-ketose-isomerase (EC 5.3.1.8), encoded by CP118955_1_1999.
- D-mannose-6-phosphate ⇌ 6-O-phosphonato-beta-D-fructofuranose in the cytosol. D-mannose-6-phosphate aldose-ketose-isomerase (EC 5.3.1.8), encoded by CP118955_1_1999.
- GLUM + Protein N-pros-phosphohistidine → D-Glucosamine phosphate + Protein histidine in the cytosol. Protein-N(pai)-phosphohistidine:sugar N(pai)-phosphotransferase (EC 2.7.1.191), encoded by (CP118955_1_143 or CP118955_1_1607 or CP118955_1_1879 or CP118955_1_316 or CP118955_1_533 or CP118955_1_746 or CP118955_1_849) and CP118955_1_1793.
- Protein N-pros-phosphohistidine + D-Mannitol → D-mannitol-1-phosphate + Protein histidine in the cytosol. Protein-N(pai)-phosphohistidine:sugar N(pai)-phosphotransferase (EC 2.7.1.191), encoded by (CP118955_1_143 or CP118955_1_1607 or CP118955_1_1879 or CP118955_1_316 or CP118955_1_533 or CP118955_1_746 or CP118955_1_849) and CP118955_1_1793.
- D-Glucose + Protein N-pros-phosphohistidine → D-glucose-6-phosphate + Protein histidine in the cytosol. Protein-N(pai)-phosphohistidine:sugar N(pai)-phosphotransferase (EC 2.7.1.191), encoded by (CP118955_1_143 or CP118955_1_1607 or CP118955_1_1879 or CP118955_1_316 or CP118955_1_533 or CP118955_1_746 or CP118955_1_849) and CP118955_1_1793.
- D-Fructose + Protein N-pros-phosphohistidine → D-fructose-1-phosphate + Protein histidine in the cytosol. Protein-N(pai)-phosphohistidine:sugar N(pai)-phosphotransferase (EC 2.7.1.191), encoded by (CP118955_1_143 or CP118955_1_1607 or CP118955_1_1879 or CP118955_1_316 or CP118955_1_533 or CP118955_1_746 or CP118955_1_849) and CP118955_1_1793.
- Protein N-pros-phosphohistidine + L-Sorbose → Protein histidine + L-Sorbose 1P in the cytosol. Protein-N(pai)-phosphohistidine:sugar N(pai)-phosphotransferase (EC 2.7.1.191), encoded by (CP118955_1_143 or CP118955_1_1607 or CP118955_1_1879 or CP118955_1_316 or CP118955_1_533 or CP118955_1_746 or CP118955_1_849) and CP118955_1_1793.
- Maltose + Protein N-pros-phosphohistidine → maltose-6-phosphate + Protein histidine in the cytosol. Protein-N(pai)-phosphohistidine:sugar N(pai)-phosphotransferase (EC 2.7.1.191), encoded by (CP118955_1_143 or CP118955_1_1607 or CP118955_1_1879 or CP118955_1_316 or CP118955_1_533 or CP118955_1_746 or CP118955_1_849) and CP118955_1_1793.
- LACT + Protein N-pros-phosphohistidine → Lactose-6-phosphate + Protein histidine in the cytosol. Protein-N(pai)-phosphohistidine:sugar N(pai)-phosphotransferase (EC 2.7.1.191), encoded by (CP118955_1_143 or CP118955_1_1607 or CP118955_1_1879 or CP118955_1_316 or CP118955_1_533 or CP118955_1_746 or CP118955_1_849) and CP118955_1_1793.
- Protein N-pros-phosphohistidine + Salicin → Salicin-6P + Protein histidine in the cytosol. Protein-N(pai)-phosphohistidine:sugar N(pai)-phosphotransferase (EC 2.7.1.191), encoded by (CP118955_1_143 or CP118955_1_1607 or CP118955_1_1879 or CP118955_1_316 or CP118955_1_533 or CP118955_1_746 or CP118955_1_849) and CP118955_1_1793.
- Protein N-pros-phosphohistidine + Ursin → Protein histidine + Arbutin-6P in the cytosol. Protein-N(pai)-phosphohistidine:sugar N(pai)-phosphotransferase (EC 2.7.1.191), encoded by (CP118955_1_143 or CP118955_1_1607 or CP118955_1_1879 or CP118955_1_316 or CP118955_1_533 or CP118955_1_746 or CP118955_1_849) and CP118955_1_1793.
- Protein N-pros-phosphohistidine + N-Acetyl-D-glucosamine → N-Acetyl-D-glucosamine 6-phosphate + Protein histidine in the cytosol. Protein-N(pai)-phosphohistidine:sugar N(pai)-phosphotransferase (EC 2.7.1.191), encoded by (CP118955_1_143 or CP118955_1_1607 or CP118955_1_1879 or CP118955_1_316 or CP118955_1_533 or CP118955_1_746 or CP118955_1_849) and CP118955_1_1793.
- Protein N-pros-phosphohistidine + Dulcose → Protein histidine + Galactitol 1-phosphate in the cytosol. Protein-N(pai)-phosphohistidine:sugar N(pai)-phosphotransferase (EC 2.7.1.191), encoded by (CP118955_1_143 or CP118955_1_1607 or CP118955_1_1879 or CP118955_1_316 or CP118955_1_533 or CP118955_1_746 or CP118955_1_849) and CP118955_1_1793.
- Sorbitol + Protein N-pros-phosphohistidine → Sorbitol 6-phosphate + Protein histidine in the cytosol. Protein-N(pai)-phosphohistidine:sugar N(pai)-phosphotransferase (EC 2.7.1.191), encoded by (CP118955_1_143 or CP118955_1_1607 or CP118955_1_1879 or CP118955_1_316 or CP118955_1_533 or CP118955_1_746 or CP118955_1_849) and CP118955_1_1793.
- Protein N-pros-phosphohistidine + L-Ascorbate → Protein histidine + L-Ascorbate 6-phosphate in the cytosol. rxn07486 (EC 2.7.1.191), encoded by (CP118955_1_143 or CP118955_1_1607 or CP118955_1_1879 or CP118955_1_316 or CP118955_1_533 or CP118955_1_746 or CP118955_1_849) and CP118955_1_1793.
- H+ + Protein N-pros-phosphohistidine + N-Acetyl-D-chondrosamine → N-Acetyl-D-galactosamine 6-phosphate + Protein histidine in the cytosol. Protein-N(pai)-phosphohistidine:N-Acetyl-D-galactosamine N(pai)-phosphotransferase (EC 2.7.1.191), encoded by (CP118955_1_143 or CP118955_1_1607 or CP118955_1_1879 or CP118955_1_316 or CP118955_1_533 or CP118955_1_746 or CP118955_1_849) and CP118955_1_1793.
- H+ + Protein N-pros-phosphohistidine + D-Chondrosamine → D-Galactosamine 6-phosphate + Protein histidine in the cytosol. Protein-N(pai)-phosphohistidine:D-Galactosamine N(pai)-phosphotransferase (EC 2.7.1.191), encoded by (CP118955_1_143 or CP118955_1_1607 or CP118955_1_1879 or CP118955_1_316 or CP118955_1_533 or CP118955_1_746 or CP118955_1_849) and CP118955_1_1793.
- TRHL + Protein N-pros-phosphohistidine → Trehalose 6-phosphate + Protein histidine in the cytosol. rxn11965 (EC 2.7.1.191), encoded by (CP118955_1_143 or CP118955_1_1607 or CP118955_1_1879 or CP118955_1_316 or CP118955_1_533 or CP118955_1_746 or CP118955_1_849) and CP118955_1_1793.
- H+ + Protein N-pros-phosphohistidine + N-Acetylmuramate → Protein histidine + MurNAc 6-phosphate in the cytosol. Protein-N(pai)-phosphohistidine:sugar N(pai)-phosphotransferase (EC 2.7.1.191), encoded by (CP118955_1_143 or CP118955_1_1607 or CP118955_1_1879 or CP118955_1_316 or CP118955_1_533 or CP118955_1_746 or CP118955_1_849) and CP118955_1_1793.
- Protein N-pros-phosphohistidine + ALPHA-D-MANNOSE → D-mannose-6-phosphate + Protein histidine in the cytosol. Protein-N(pai)-phosphohistidine:sugar N(pai)-phosphotransferase (EC 2.7.1.191), encoded by (CP118955_1_143 or CP118955_1_1607 or CP118955_1_1879 or CP118955_1_316 or CP118955_1_533 or CP118955_1_746 or CP118955_1_849) and CP118955_1_1793.
- Protein N-pros-phosphohistidine + beta-D-Mannose → D-mannose-6-phosphate + Protein histidine in the cytosol. Protein-N(pai)-phosphohistidine:sugar N(pai)-phosphotransferase (EC 2.7.1.191), encoded by (CP118955_1_143 or CP118955_1_1607 or CP118955_1_1879 or CP118955_1_316 or CP118955_1_533 or CP118955_1_746 or CP118955_1_849) and CP118955_1_1793.
- Protein N-pros-phosphohistidine + beta-D-Glucosamine → D-Glucosamine phosphate + Protein histidine in the cytosol. Protein-N(pai)-phosphohistidine:sugar N(pai)-phosphotransferase (EC 2.7.1.191), encoded by (CP118955_1_143 or CP118955_1_1607 or CP118955_1_1879 or CP118955_1_316 or CP118955_1_533 or CP118955_1_746 or CP118955_1_849) and CP118955_1_1793.
- Protein N-pros-phosphohistidine + ALPHA-D-GLUCOSE → Protein histidine + 6-O-phosphonato-alpha-D-glucopyranose in the cytosol. Protein-N(pai)-phosphohistidine:sugar N(pai)-phosphotransferase (EC 2.7.1.191), encoded by (CP118955_1_143 or CP118955_1_1607 or CP118955_1_1879 or CP118955_1_316 or CP118955_1_533 or CP118955_1_746 or CP118955_1_849) and CP118955_1_1793.
- Protein N-pros-phosphohistidine + alpha-Maltose → maltose-6-phosphate + Protein histidine in the cytosol. Protein-N(pai)-phosphohistidine:sugar N(pai)-phosphotransferase (EC 2.7.1.191), encoded by (CP118955_1_143 or CP118955_1_1607 or CP118955_1_1879 or CP118955_1_316 or CP118955_1_533 or CP118955_1_746 or CP118955_1_849) and CP118955_1_1793.
- Protein N-pros-phosphohistidine + beta-Maltose → maltose-6-phosphate + Protein histidine in the cytosol. Protein-N(pai)-phosphohistidine:sugar N(pai)-phosphotransferase (EC 2.7.1.191), encoded by (CP118955_1_143 or CP118955_1_1607 or CP118955_1_1879 or CP118955_1_316 or CP118955_1_533 or CP118955_1_746 or CP118955_1_849) and CP118955_1_1793.
- Protein N-pros-phosphohistidine + beta-Lactose → Lactose-6-phosphate + Protein histidine in the cytosol. Protein-N(pai)-phosphohistidine:sugar N(pai)-phosphotransferase (EC 2.7.1.191), encoded by (CP118955_1_143 or CP118955_1_1607 or CP118955_1_1879 or CP118955_1_316 or CP118955_1_533 or CP118955_1_746 or CP118955_1_849) and CP118955_1_1793.
- Protein N-pros-phosphohistidine + N-Acetyl-beta-D-glucosamine → N-Acetyl-D-glucosamine 6-phosphate + Protein histidine in the cytosol. Protein-N(pai)-phosphohistidine:sugar N(pai)-phosphotransferase (EC 2.7.1.191), encoded by (CP118955_1_143 or CP118955_1_1607 or CP118955_1_1879 or CP118955_1_316 or CP118955_1_533 or CP118955_1_746 or CP118955_1_849) and CP118955_1_1793.
- H+ + Protein N-pros-phosphohistidine + N-Acetyl-beta-D-galactosamine → N-Acetyl-D-galactosamine 6-phosphate + Protein histidine in the cytosol. Protein-N(pai)-phosphohistidine:N-Acetyl-D-galactosamine N(pai)-phosphotransferase (EC 2.7.1.191), encoded by (CP118955_1_143 or CP118955_1_1607 or CP118955_1_1879 or CP118955_1_316 or CP118955_1_533 or CP118955_1_746 or CP118955_1_849) and CP118955_1_1793.
- Protein N-pros-phosphohistidine + N-Acetylmuramate → Protein histidine + 2-acetamido-3-O-[(1R)-1-carboxylatoethyl]-2-deoxy-6-O-phosphonato-beta-D-glucopyranose in the cytosol. Protein-N(pai)-phosphohistidine:sugar N(pai)-phosphotransferase (EC 2.7.1.191), encoded by (CP118955_1_143 or CP118955_1_1607 or CP118955_1_1879 or CP118955_1_316 or CP118955_1_533 or CP118955_1_746 or CP118955_1_849) and CP118955_1_1793.
- L-Fucose + Protein N-pros-phosphohistidine → Protein histidine + L-Fucose 1-phosphate in the cytosol. R08860 (EC 2.7.1.191), encoded by (CP118955_1_143 or CP118955_1_1607 or CP118955_1_1879 or CP118955_1_316 or CP118955_1_533 or CP118955_1_746 or CP118955_1_849) and CP118955_1_1793.

Genes: CP118955_1_1999, CP118955_1_143, CP118955_1_1607, CP118955_1_1879, CP118955_1_316, CP118955_1_533, CP118955_1_746, CP118955_1_849, CP118955_1_1793

Subsystem: D-mannose degradation I